One subsystem of KBase model GCF_000412695.1, a genome-scale metabolic model of Metapseudomonas resinovorans NBRC 106553: 12 reactions and 11 genes.
The model file names no subsystems; reactions are grouped by the subsystem or pathway that their identifiers have in BiGG, VMH, KEGG or MetaCyc, so a group may be only a fragment of its pathway.

1. ATP:pantothenate 4'-phosphotransferase, EC 2.7.1.33
   ATP + PAN <=> ADP + H+ + 4-phosphopantothenate  (cytosol)
   Genes: PCA10_RS02875
   KEGG R03018

2. (R)-4'-Phosphopantothenate:L-cysteine ligase, EC 6.3.2.5
   CTP + L-Cysteine + 4-phosphopantothenate => PPi + CMP + 2 H+ + (R)-4'-Phosphopantothenoyl-L-cysteine  (cytosol)
   Genes: PCA10_RS27540
   KEGG R04231

3. N-[(R)-4'-Phosphopantothenoyl]-L-cysteine carboxy-lyase, EC 4.1.1.36
   H+ + (R)-4'-Phosphopantothenoyl-L-cysteine => CO2 + Phosphopantetheine  (cytosol)
   Genes: PCA10_RS27540
   KEGG R03269

4. ATP:pantetheine-4'-phosphate adenylyltransferase, EC 2.7.7.3
   ATP + Phosphopantetheine <=> PPi + Dephospho-CoA  (cytosol)
   Genes: PCA10_RS01280
   KEGG R03035

5. ATP:dephospho-CoA 3'-phosphotransferase, EC 2.7.1.24
   ATP + Dephospho-CoA => ADP + CoA + H+  (cytosol)
   Genes: PCA10_RS04760
   KEGG R00130

6. (R)-4'-Phosphopantothenate:L-cysteine ligase, EC 6.3.2.5, 6.3.2.51
   ATP + L-Cysteine + 4-phosphopantothenate => PPi + AMP + 2 H+ + (R)-4'-Phosphopantothenoyl-L-cysteine  (cytosol)
   Genes: PCA10_RS27540
   KEGG R04230

7. (R)-Pantoate:NADP+ 2-oxidoreductase, EC 1.1.1.169
   NADP + Pantoate <=> NADPH + H+ + 2-Dehydropantoate  (cytosol)
   Genes: PCA10_RS24220 or (PCA10_RS05420 and PCA10_RS16310)
   KEGG R02472

8. 5,10-Methylenetetrahydrofolate:3-methyl-2-oxobutanoate hydroxymethyltransferase, EC 2.1.2.11
   H2O + 3-Methyl-2-oxobutanoate + 5-10-Methylenetetrahydrofolate <=> Tetrahydrofolate + 2-Dehydropantoate  (cytosol)
   Genes: PCA10_RS24360
   KEGG R01226

9. 2,3-Dihydroxy-3-methylbutanoate:NADP+ oxidoreductase (isomerizing), EC 1.1.1.86
   NADPH + H+ + ALCTT <=> NADP + 2,3-Dihydroxy-isovalerate  (cytosol)
   Genes: PCA10_RS24220
   KEGG R03051

10. 2,3-Dihydroxy-3-methylbutanoate hydro-lyase, EC 4.2.1.9
   2,3-Dihydroxy-isovalerate => H2O + 3-Methyl-2-oxobutanoate  (cytosol)
   Genes: PCA10_RS01235
   KEGG R01209

11. [Acyl-carrier-protein] 4'-pantetheine-phosphohydrolase, EC 3.1.4.14
   H2O + ACP => 2 H+ + Phosphopantetheine + apo-ACP  (cytosol)
   Genes: PCA10_RS23160
   KEGG R01623

12. CoA:apo-[acyl-carrier-protein] pantetheinephosphotransferase, EC 2.7.8.-, 2.7.8.7
   CoA + apo-ACP <=> Adenosine 3-5-bisphosphate + ACP  (cytosol)
   Genes: PCA10_RS08915
   KEGG R01625

Subsystem: Pantothenate and CoA biosynthesis